S94_minglc_871_04-11-2021 (andreas-wagner-uzh/community-assembly-2022): Galactose metabolism
Organism: an organism or community that the file does not name
3 reactions.
The model file names no subsystems; reactions are grouped by the subsystem or pathway that their identifiers have in BiGG, VMH, KEGG or MetaCyc, so a group may be only a fragment of its pathway.

reaction | equation | compartment | EC | gene rule | PMID
R01097: D-Galactose:NADP+ 1-oxidoreductase | NADP + gal => NADPH + H+ + D-Galactono-1,4-lactone | cytosol | - | - | -
R03034: D-Galactono-1,4-lactone hydroxyacylhydrolase | H2O + D-Galactono-1,4-lactone <=> galctn-D | cytosol | - | - | -
R03239: ITP:D-Tagatose 6-phosphate 1-phosphotransferase | ITP + tag6p-D <=> IDP + D-Tagatose 1,6-biphosphate | cytosol | - | - | -